Squalene and cholesterol synthesis in Escherichia coli 3 2608
Subsystem of AGORA2 Escherichia coli 3 2608, a genome-scale metabolic model of Escherichia coli 3 2608, version 2.01. It holds 4 reactions and 7 genes.

1. Diphosphomevalonate Decarboxylase, Cytosol
   (R)-5-Diphosphomevalonate + ATP -> ADP + CO2 + Isopentenyl diphosphate + phosphate  (cytosol)
   Genes: WP_000137657.1

2. Isopentenyl-Diphosphate D-Isomerase, EC 5.3.3.2
   Isopentenyl diphosphate <-> Dimethylallyl diphosphate  (cytosol)
   Genes: WP_001192814.1 or EC32608_RS13895

3. (2E,6E)-farnesyl-diphosphate diphosphate-lyase(alpha-farnesene-forming)
   Farnesyl diphosphate <-> alpha-Farnesene + Diphosphate  (cytosol)
   Genes: WP_000918470.1 or EC32608_RS16785

4. Mevalonate Kinase (ATP) Cytosol
   ATP + (R)-mevalonate -> (R)-5-phosphonatomevalonate(3-) + ADP + H+  (cytosol)
   Genes: EC32608_RS16690 or WP_001219312.1